A KEGG organism pathway
Organism: Sphingopyxis sp. PAMC25046 (Prokaryotes > Bacteria > Alphaproteobacteria > Sphingopyxis)
The steps and any description are KEGG's general ones. This genome's genes are matched to them by orthology.
Only part of this genome's gene assignments is listed here.

Reactions:
D-Arginine => 5-Guanidino-2-oxopentanoate. D-Arginine + Acceptor + H2O <=> 5-Guanidino-2-oxopentanoate + Ammonia + Reduced acceptor (R11018, EC 1.4.99.6). Catalysed by D-arginine dehydrogenase: E5675_11495.
cis-4-Hydroxy-D-proline => 1-Pyrroline-4-hydroxy-2-carboxylate. cis-4-Hydroxy-D-proline + Oxygen <=> 1-Pyrroline-4-hydroxy-2-carboxylate + Hydrogen peroxide (R04221, EC 1.4.3.3). Catalysed by D-amino-acid oxidase: E5675_10035.
D-Ornithine => 5-Amino-2-oxopentanoic acid. D-Ornithine + H2O + Oxygen <=> 5-Amino-2-oxopentanoic acid + Ammonia + Hydrogen peroxide (R02457, EC 1.4.3.3). Catalysed by D-amino-acid oxidase: E5675_10035.
D-Arginine => 5-Guanidino-2-oxopentanoate. D-Arginine + H2O + Oxygen <=> 5-Guanidino-2-oxopentanoate + Ammonia + Hydrogen peroxide (R02923, EC 1.4.3.3). Catalysed by D-amino-acid oxidase: E5675_10035.
L-Alanine <=> D-Alanine (R00401, EC 5.1.1.1). Catalysed by alanine racemase: E5675_10955.
D-Alanine => D-Alanyl-D-alanine. ATP + 2 D-Alanine <=> ADP + Orthophosphate + D-Alanyl-D-alanine (R01150, EC 6.3.2.4). Catalysed by D-alanine-D-alanine ligase: E5675_06590, E5675_07810.
L-Aspartate <=> D-Aspartate (R00491, EC 5.1.1.13). Catalysed by aspartate racemase: E5675_12410.
D-Glutamine => D-Glutamate. D-Glutamine + H2O <=> D-Glutamate + Ammonia (R01579, EC 3.5.1.2). Catalysed by glutaminase: E5675_20245; phosphoribosylformylglycinamidine synthase subunit PurQ / glutaminase: purQ (E5675_18175).
D-Glutamate => UDP-N-acetylmuramoyl-L-alanyl-D-glutamate. ATP + UDP-N-acetylmuramoyl-L-alanine + D-Glutamate <=> ADP + Orthophosphate + UDP-N-acetylmuramoyl-L-alanyl-D-glutamate (R02783, EC 6.3.2.9). Catalysed by UDP-N-acetylmuramoylalanine--D-glutamate ligase: murD (E5675_06565).
D-Glutamate => N-Acetyl-D-glutamate. D-Glutamate + Acetyl-CoA <=> N-Acetyl-D-glutamate + CoA (R13096, EC 2.3.1.-). Catalysed by D-glutamate N-acetyltransferase: E5675_04570, E5675_07560.
N-Acetyl-D-glutamate <=> N-Acetyl-L-glutamate (R13097, EC 5.1.1.25). Catalysed by L-Ala-D/L-Glu epimerase / N-acetyl-D-glutamate racemase: E5675_04565, E5675_07545, E5675_17590.
L-Glutamate <=> D-Glutamate (R00260, EC 5.1.1.3). Catalysed by glutamate racemase: E5675_11080.
D-Proline => 1-Pyrroline-2-carboxylate. D-Proline + Oxygen <=> 1-Pyrroline-2-carboxylate + Hydrogen peroxide (R02894, EC 1.4.3.3). Catalysed by D-amino-acid oxidase: E5675_10035.
LL-2,6-Diaminoheptanedioate <=> meso-2,6-Diaminoheptanedioate (R02735, EC 5.1.1.7). Catalysed by diaminopimelate epimerase: E5675_02750.
meso-2,6-Diaminoheptanedioate => L-Lysine. meso-2,6-Diaminoheptanedioate <=> L-Lysine + CO2 (R00451, EC 4.1.1.20). Catalysed by diaminopimelate decarboxylase: lysA (E5675_03790), E5675_06410.

The pathway described above: D-Amino acid metabolism - Sphingopyxis sp. PAMC25046
KEGG pathway sphx00470
Class: Metabolism > Metabolism of other amino acids
